One subsystem of EMBL GEMs Clostridium saccharoperbutylacetonicum N1 4 HMT, a genome-scale metabolic model of Clostridium saccharoperbutylacetonicum N1 4 HMT: 77 reactions and 2 genes.
The model file names no subsystems; reactions are grouped by the subsystem or pathway that their identifiers have in BiGG, VMH, KEGG or MetaCyc, so a group may be only a fragment of its pathway.

reaction | equation | compartment | EC | gene rule | PMID
23cAMP transport via diffusion (extracellular to periplasm) | 2',3'-Cyclic AMP [extracellular space] <=> 2',3'-Cyclic AMP [periplasm] | several | - | - | -
23cCMP transport via diffusion (extracellular to periplasm) | 2',3'-Cyclic CMP [extracellular space] <=> 2',3'-Cyclic CMP [periplasm] | several | - | - | -
23cGMP transport via diffusion (extracellular to periplasm) | 2',3'-Cyclic GMP [extracellular space] <=> 2',3'-Cyclic GMP [periplasm] | several | - | - | -
23cUMP transport via diffusion (extracellular to periplasm) | 2',3'-Cyclic UMP [extracellular space] <=> 2',3'-Cyclic UMP [periplasm] | several | - | - | -
3 hydroxyphenylacetic acid transport via diffusion extracellular to periplasm | 3 Hydroxyphenylacetic acid [extracellular space] <=> 3 Hydroxyphenylacetic acid [periplasm] | several | - | WP_015393080.1 | -
N-Acetyl-D-glucosamine transport via diffusion (extracellular to periplasm) | N-Acetyl-D-glucosamine [extracellular space] <=> N-Acetyl-D-glucosamine [periplasm] | several | - | - | -
Acetate transport via diffusion (extracellular to periplasm) | Acetate [extracellular space] <=> Acetate [periplasm] | several | - | WP_015392723.1 | -
Adenine transport via diffusion (extracellular to periplasm) | Adenine [extracellular space] <=> Adenine [periplasm] | several | - | - | -
GlcNAc-anhMurNAc transport via diffusion (extracellular to periplasm) | N-Acetyl-D-glucosamine(anhydrous)N-Acetylmuramic acid [extracellular space] <=> N-Acetyl-D-glucosamine(anhydrous)N-Acetylmuramic acid [periplasm] | several | - | - | -
L-arabinose transport via diffusion (extracellular to periplasm) | L-Arabinose [extracellular space] <=> L-Arabinose [periplasm] | several | - | - | -
L-arginine transport via diffusion (extracellular to periplasm) | L-Arginine [extracellular space] <=> L-Arginine [periplasm] | several | - | - | -
L-ascorbate transport via diffusion (extracellular to periplasm) | L-Ascorbate [extracellular space] <=> L-Ascorbate [periplasm] | several | - | - | -
L-asparagine transport via diffusion (extracellular to periplasm) | L-Asparagine [extracellular space] <=> L-Asparagine [periplasm] | several | - | - | -
Arsenite transport via diffusion (extracellular to periplasm) | Arsenite [extracellular space] <=> Arsenite [periplasm] | several | - | - | -
Butyrate transport via diffusion (extracellular to periplasm) | Butyrate (n-C4:0) [extracellular space] <=> Butyrate (n-C4:0) [periplasm] | several | - | WP_015392723.1 | -
Calcium (Ca+2) transport via diffusion (extracellular to periplasm) | Calcium [extracellular space] <=> Calcium [periplasm] | several | 3.6.3.8 | WP_015392723.1 | -
Cadmium (Cd+2) transport via diffusion (extracellular to periplasm) | Cadmium [extracellular space] <=> Cadmium [periplasm] | several | - | WP_015392723.1 | -
L-Cysteinylglycine transport via diffusion (extracellular to periplasm) | Cys-Gly [extracellular space] <=> Cys-Gly [periplasm] | several | - | - | -
Chloride (Cl-1) transport via diffusion (extracellular to periplasm) | Chloride [extracellular space] <=> Chloride [periplasm] | several | - | WP_015392723.1 | -
CO2 transport via diffusion (extracellular to periplasm) | CO2 [extracellular space] <=> CO2 [periplasm] | several | - | WP_015392723.1 | -
Cobalt (Co+2) transport via diffusion (extracellular to periplasm) | Co2+ [extracellular space] <=> Co2+ [periplasm] | several | - | WP_015392723.1 | -
Copper (Cu+2) transport via diffusion (extracellular to periplasm) | Cu2+ [extracellular space] <=> Cu2+ [periplasm] | several | - | WP_015392723.1 | -
Copper (Cu+1) transport via diffusion (extracellular to periplasm) | Cu+ [extracellular space] <=> Cu+ [periplasm] | several | - | WP_015392723.1 | -
Cytidine transport via diffusion (extracellular to periplasm) | Cytidine [extracellular space] <=> Cytidine [periplasm] | several | - | - | -
D-arabinose transport via diffusion (extracellular to periplasm) | D Arabinose [extracellular space] <=> D Arabinose [periplasm] | several | - | WP_015393080.1 | -
Decanoate transport via diffusion (extracellular to periplasm) | Decanoate (n-C10:0) [extracellular space] <=> Decanoate (n-C10:0) [periplasm] | several | - | - | -
Ethanol transport via diffusion (extracellular to periplasm) | Ethanol [extracellular space] <=> Ethanol [periplasm] | several | - | WP_015392723.1 | -
Iron (II) transport via diffusion (extracellular to periplasm) | Fe2+ [extracellular space] <=> Fe2+ [periplasm] | several | - | WP_015392723.1 | -
Iron (III) transport via diffusion (extracellular to periplasm) | Fe3+ [extracellular space] <=> Fe3+ [periplasm] | several | - | WP_015392723.1 | -
Ferrioxamine B transport via diffusion extracellular to periplasm | Ferrioxamine-B [extracellular space] <=> Ferrioxamine-B [periplasm] | several | - | - | -
Formate transport via diffusion (extracellular to periplasm) | Formate [extracellular space] <=> Formate [periplasm] | several | - | WP_015392723.1 | -
D-galactonate transport via diffusion (extracellular to periplasm) | D-Galactonate [extracellular space] <=> D-Galactonate [periplasm] | several | - | - | -
D-galacturonate transport via diffusion (extracellular to periplasm) | D-Galacturonate [extracellular space] <=> D-Galacturonate [periplasm] | several | - | WP_015392723.1 | -
D-glucuronat transport via diffusion (extracellular to periplasm) | D-Glucuronate [extracellular space] <=> D-Glucuronate [periplasm] | several | - | WP_015392723.1 | -
L-glutamine transport via diffusion (extracellular to periplasm) | L-Glutamine [extracellular space] <=> L-Glutamine [periplasm] | several | - | - | -
Glycerol transport via diffusion (extracellular to periplasm) | Glycerol [extracellular space] <=> Glycerol [periplasm] | several | - | WP_015392723.1 | -
Guanosine transport via diffusion (extracellular to periplasm) | Guanosine [extracellular space] <=> Guanosine [periplasm] | several | - | - | -
H2O transport via diffusion (extracellular to periplasm) | H2O [extracellular space] <=> H2O [periplasm] | several | - | WP_015392723.1 (can also be spontaneous) | -
Hydrogen transport via diffusion (extracellular to periplasm) | H2 [extracellular space] <=> H2 [periplasm] | several | - | WP_015392723.1 | -
L-histidine transport via diffusion (extracellular to periplasm) | L-Histidine [extracellular space] <=> L-Histidine [periplasm] | several | - | - | -
Proton transport via diffusion (extracellular to periplasm) | H+ [extracellular space] <=> H+ [periplasm] | several | - | WP_015392723.1 | -
Hexanoate transport via diffusion (extracellular to periplasm) | Hexanoate (n-C6:0) [extracellular space] <=> Hexanoate (n-C6:0) [periplasm] | several | - | - | -
Hypoxanthine transport via diffusion (extracellular to periplasm) | Hypoxanthine [extracellular space] <=> Hypoxanthine [periplasm] | several | - | WP_015392723.1 | -
L-isoleucine transport via diffusion (extracellular to periplasm) | L-Isoleucine [extracellular space] <=> L-Isoleucine [periplasm] | several | - | WP_015392723.1 | -
Inositol transport via diffusion (extracellular to periplasm) | Myo-Inositol [extracellular space] <=> Myo-Inositol [periplasm] | several | - | - | -
Potassium transport via diffusion (extracellular to periplasm) | Potassium [extracellular space] <=> Potassium [periplasm] | several | - | WP_015392723.1 | -
L-alanyl-L-glutamate transport via diffusion (extracellular to periplasm) | L-alanine-L-glutamate [extracellular space] <=> L-alanine-L-glutamate [periplasm] | several | - | - | -
L-leucine transport via diffusion (extracellular to periplasm) | L-Leucine [extracellular space] <=> L-Leucine [periplasm] | several | - | WP_015392723.1 | -
L-lysine transport via diffusion (extracellular to periplasm) | L-Lysine [extracellular space] <=> L-Lysine [periplasm] | several | - | WP_015392723.1 | -
Methanol transport via diffusion (extracellular to periplasm) | Methanol [extracellular space] <=> Methanol [periplasm] | several | - | WP_015392723.1 | -
Magnesium (Mg+2) transport via diffusion (extracellular to periplasm) | Magnesium [extracellular space] <=> Magnesium [periplasm] | several | - | WP_015392723.1 | -
Manganese (Mn+2) transport via diffusion (extracellular to periplasm) | Mn2+ [extracellular space] <=> Mn2+ [periplasm] | several | - | WP_015392723.1 | -
Molybdate transport via diffusion (extracellular to periplasm) | Molybdate [extracellular space] <=> Molybdate [periplasm] | several | - | WP_015392723.1 | -
Methanesulfonate transport via diffusion (extracellular to periplasm) | Methanesulfonate [extracellular space] <=> Methanesulfonate [periplasm] | several | - | WP_015392723.1 | -
Sodium transport via diffusion (extracellular to periplasm) | Sodium [extracellular space] <=> Sodium [periplasm] | several | - | WP_015392723.1 | -
Ammonia transport via diffusion (extracellular to periplasm) | Ammonium [extracellular space] <=> Ammonium [periplasm] | several | - | WP_015392723.1 (can also be spontaneous) | -
Nickel transport via diffusion (extracellular to periplasm) | Nickel [extracellular space] <=> Nickel [periplasm] | several | - | WP_015392723.1 | -
Nitrite transport via diffusion (extracellular to periplasm) | Nitrite [extracellular space] <=> Nitrite [periplasm] | several | - | WP_015392723.1 | -
Nitrate transport via diffusion (extracellular to periplasm) | Nitrate [extracellular space] <=> Nitrate [periplasm] | several | - | WP_015392723.1 | -
Octanoate transport via diffusion (extracellular to periplasm) | Octanoate (n-C8:0) [extracellular space] <=> Octanoate (n-C8:0) [periplasm] | several | - | - | -
Phosphate transport via diffusion (extracellular to periplasm) | Phosphate [extracellular space] <=> Phosphate [periplasm] | several | - | WP_015392723.1 | -
Propionate transport via diffusion | Propionate (n-C3:0) [extracellular space] <=> Propionate (n-C3:0) [periplasm] | several | - | WP_015392723.1 | -
L-Prolinylglycine transport via diffusion (extracellular to periplasm) | L-Prolinylglycine [extracellular space] <=> L-Prolinylglycine [periplasm] | several | - | - | -
Putrescine transport via diffusion (extracellular to periplasm) | Putrescine [extracellular space] <=> Putrescine [periplasm] | several | - | - | -
Pyruvate transport via diffusion (extracellular to periplasm) | Pyruvate [extracellular space] <=> Pyruvate [periplasm] | several | - | WP_015392723.1 | -
Raffinose transport transport via diffusion extracellular to periplasm | Raffinose [extracellular space] <=> Raffinose [periplasm] | several | - | WP_015393080.1 | -
Ribose transport via diffusion (extracellular to periplasm) | D-Ribose [extracellular space] <=> D-Ribose [periplasm] | several | - | - | -
Sulfite transport via diffusion (extracellular to periplasm) | Sulfite [extracellular space] <=> Sulfite [periplasm] | several | - | WP_015392723.1 | -
Sulfate transport via diffusion (extracellular to periplasm) | Sulfate [extracellular space] <=> Sulfate [periplasm] | several | - | WP_015392723.1 | -
Sucrose transport transport via diffusion (extracellular to periplasm) | Sucrose [extracellular space] <=> Sucrose [periplasm] | several | - | - | -
Taurine transport via diffusion (extracellular to periplasm) | Taurine [extracellular space] <=> Taurine [periplasm] | several | - | WP_015392723.1 | -
Trehalose transport via diffusion (extracellular to periplasm) | Trehalose [extracellular space] <=> Trehalose [periplasm] | several | - | - | -
Thiosulfate transport via diffusion (extracellular to periplasm) | Thiosulfate [extracellular space] <=> Thiosulfate [periplasm] | several | - | WP_015392723.1 | -
Uracil transport via diffusion (extracellular to periplasm) | Uracil [extracellular space] <=> Uracil [periplasm] | several | - | - | -
L-valine transport via diffusion (extracellular to periplasm) | L-Valine [extracellular space] <=> L-Valine [periplasm] | several | - | WP_015392723.1 | -
D-xylose transport via diffusion (extracellular to periplasm) | D-Xylose [extracellular space] <=> D-Xylose [periplasm] | several | - | - | -
Zinc (Zn+2) transport via diffusion (extracellular to periplasm) | Zinc [extracellular space] <=> Zinc [periplasm] | several | - | WP_015392723.1 | -

Subsystem: Transport, Outer Membrane Porin